model_spneumoniaeR6 (BioSystemsUM/biomeneco): Peptidoglycan biosynthesis
Organism: an organism or community that the file does not name
12 reactions and 14 genes.

- Phosphoenolpyruvate + UDP-N-acetyl-alpha-D-glucosamine => Orthophosphate + UDP-N-acetyl-3-(1-carboxyvinyl)-D-glucosamine in the inlasmic. Phosphoenolpyruvate+UDP-N-acetyl-alpha-D-glucosamine=>UDP-N-acetyl-3-(1-carboxyvinyl)-D-glucosamine+Orthophosphate (EC 2.5.1.7), encoded by murA or murZ. KEGG R00660.
- H+ + UDP-N-acetyl-3-(1-carboxyvinyl)-D-glucosamine + NADPH => UDP-N-acetylmuramate + NADP+ in the inlasmic. UDP-N-acetyl-3-(1-carboxyvinyl)-D-glucosamine+NADPH+H+=>UDP-N-acetylmuramate+NADP+ (EC 1.1.1.158), encoded by murB. KEGG R03192.
- UDP-N-acetylmuramate + NAD+ => NADH + H+ + UDP-N-acetyl-3-(1-carboxyvinyl)-D-glucosamine in the inlasmic. UDP-N-acetylmuramate+NAD+=>UDP-N-acetyl-3-(1-carboxyvinyl)-D-glucosamine+NADH+H+ (EC 1.1.1.158), encoded by murB. KEGG R03191.
- UDP-N-acetylmuramate + ATP + L-Alanine => Orthophosphate + UDP-N-acetylmuramoyl-L-alanine + ADP in the inlasmic. ATP+UDP-N-acetylmuramate+L-Alanine=>ADP+Orthophosphate+UDP-N-acetylmuramoyl-L-alanine (EC 6.3.2.8), encoded by murC. KEGG R03193.
- ATP + D-Glutamate + UDP-N-acetylmuramoyl-L-alanine => UDP-N-acetylmuramoyl-L-alanyl-D-glutamate + Orthophosphate + ADP in the inlasmic. ATP+UDP-N-acetylmuramoyl-L-alanine+D-Glutamate=>ADP+Orthophosphate+UDP-N-acetylmuramoyl-L-alanyl-D-glutamate (EC 6.3.2.9), encoded by murD. KEGG R02783.
- UDP-N-acetylmuramoyl-L-alanyl-D-glutamate + ATP + L-Lysine => Orthophosphate + ADP + UDP-N-acetylmuramoyl-L-alanyl-gamma-D-glutamyl-L-lysine in the inlasmic. ATP+UDP-N-acetylmuramoyl-L-alanyl-D-glutamate+L-Lysine=>ADP+Orthophosphate+UDP-N-acetylmuramoyl-L-alanyl-gamma-D-glutamyl-L-lysine (EC 6.3.2.7), encoded by murE. KEGG R02786.
- ATP + D-Alanyl-D-alanine + UDP-N-acetylmuramoyl-L-alanyl-gamma-D-glutamyl-L-lysine => Orthophosphate + ADP + UDPMurAc(oyl-L-Ala-D-gamma-Glu-L-Lys-D-Ala-D-Ala) in the inlasmic. ATP+UDP-N-acetylmuramoyl-L-alanyl-gamma-D-glutamyl-L-lysine+D-Alanyl-D-alanine=>ADP+Orthophosphate+UDPMurAc(oyl-L-Ala-D-gamma-Glu-L-Lys-D-Ala-D-Ala) (EC 6.3.2.10), encoded by murF. KEGG R04573.
- di-trans,poly-cis-Undecaprenyl phosphate + UDPMurAc(oyl-L-Ala-D-gamma-Glu-L-Lys-D-Ala-D-Ala) <=> MurAc(oyl-L-Ala-D-gamma-Glu-L-Lys-D-Ala-D-Ala)-diphospho-undecaprenol + UMP in the inlasmic. UDPMurAc(oyl-L-Ala-D-gamma-Glu-L-Lys-D-Ala-D-Ala)+di-trans,poly-cis-Undecaprenylphosphate<=>UMP+MurAc(oyl-L-Ala-D-gamma-Glu-L-Lys-D-Ala-D-Ala)-diphospho-undecaprenol (EC 2.7.8.13), encoded by mraY. KEGG R05629.
- MurAc(oyl-L-Ala-D-gamma-Glu-L-Lys-D-Ala-D-Ala)-diphospho-undecaprenol + UDP-N-acetyl-alpha-D-glucosamine <=> Undecaprenyl-diphospho-N-acetylmuramoyl-(N-acetylglucosamine)-L-alanyl-gamma-D-glutamyl-L-lysyl-D-alanyl-D-alanine + UDP in the inlasmic. MurAc(oyl-L-Ala-D-gamma-Glu-L-Lys-D-Ala-D-Ala)-diphospho-undecaprenol+UDP-N-acetyl-alpha-D-glucosamine<=>Undecaprenyl-diphospho-N-acetylmuramoyl-(N-acetylglucosamine)-L-alanyl-gamma-D-glutamyl-L-lysyl-D-alanyl-D-alanine+UDP (EC 2.4.1.227), encoded by murG. KEGG R05662.
- 2 Undecaprenyl-diphospho-N-acetylmuramoyl-(N-acetylglucosamine)-L-alanyl-gamma-D-glutamyl-L-lysyl-D-alanyl-D-alanine => [GlcNAc-(1->4)-Mur2Ac(oyl-L-Ala-g-D-Glu-L-Lys-D-Ala-D-Ala)]n-diphosphoundecaprenol + di-trans,poly-cis-Undecaprenyl diphosphate in the inlasmic. 2Undecaprenyl-diphospho-N-acetylmuramoyl-(N-acetylglucosamine)-L-alanyl-gamma-D-glutamyl-L-lysyl-D-alanyl-D-alanine=>di-trans,poly-cis-Undecaprenyldiphosphate+[GlcNAc-(1->4)-Mur2Ac(oyl-L-Ala-g-D-Glu-L-Lys-D-Ala-D-Ala)]n-diphosphoundecaprenol (EC 2.4.1.129), encoded by pbp1b or pbpA or pbp2a. KEGG R06178.
- H2O + di-trans,poly-cis-Undecaprenyl diphosphate => Orthophosphate + di-trans,poly-cis-Undecaprenyl phosphate in the inlasmic. di-trans,poly-cis-Undecaprenyldiphosphate+H2O=>di-trans,poly-cis-Undecaprenylphosphate+Orthophosphate (EC 3.6.1.27), encoded by uppP. KEGG R05627.
- 2 D-Alanine + ATP => Orthophosphate + ADP + D-Alanyl-D-alanine in the inlasmic. ATP+2D-Alanine=>ADP+Orthophosphate+D-Alanyl-D-alanine (EC 6.3.2.4), encoded by ddl. KEGG R01150.